acetate and ATP formation from acetyl-CoA I in an organism or community that the file does not name
Subsystem of Bl_obeum_A2162 (cumbof/muODE), a genome-scale metabolic model of an organism or community that the file does not name. It holds 3 reactions and 2 genes.

- Phosphate + Acetyl-CoA <=> CoA + Acetylphosphate in the cytosol. acetyl-CoA:phosphate acetyltransferase (EC 2.3.1.8), encoded by NZ_DS483517_1_49.
- ATP + Acetate <=> ADP + Acetylphosphate in the cytosol. ATP:acetate phosphotransferase (EC 2.7.2.1), encoded by NZ_DS483516_1_96.
- ATP + Propionate <=> ADP + Propionyl phosphate in the cytosol. ATP:propanoate phosphotransferase (EC 2.7.2.15, 2.7.2.1), encoded by NZ_DS483516_1_96.

Genes: NZ_DS483517_1_49, NZ_DS483516_1_96